Propanoate metabolism in Enterococcus faecalis T21
Subsystem of AGORA2 Enterococcus faecalis T21, a genome-scale metabolic model of Enterococcus faecalis T21, version 2.01. It holds 4 reactions and 4 genes.

reaction | equation | compartment | EC | gene rule | PMID
AACOAT: Acetoacetyl Coenzyme A:Acetate Coa-Transferase | Acetoacetate + ATP + CoA → Acetoacetyl-CoA + AMP + Diphosphate | cytosol | 6.2.1.16 | unknown gene and UMW_RS05405 | -
OBTFL: 2-Oxobutanoate formate lyase | 2-Oxobutanoate + CoA → Formate + Propanoyl-CoA | cytosol | 2.3.1.54 | UMW_RS10895 | -
PTA2: Phosphate acetyltransferase | phosphate + Propanoyl-CoA → CoA + Propanoyl phosphate | cytosol | 2.3.1.8 | UMW_RS07815 | -
PPAKr: Propionate kinase | ADP + Propanoyl phosphate ⇌ ATP + Propionate | cytosol | 2.7.2.1 | UMW_RS12525 | -

Genes: UMW_RS05405, UMW_RS10895, UMW_RS12525, UMW_RS07815